# Carbon fixation in photosynthetic organisms - Listeria ivanovii subsp. ivanovii WSLC 3010
KEGG pathway lii00710
Organism: Listeria ivanovii subsp. ivanovii WSLC 3010 (Prokaryotes > Bacteria > Bacilli > Listeria)
Derived from the reference map by orthology, which does not show that the pathway is active here.
Class: Metabolism > Energy metabolism

[Reductive pentose phosphate cycle (Calvin cycle) (module M00165, partly present)]
1. CO2 + D-Ribulose 1,5-bisphosphate => 3-Phospho-D-glycerate. Reaction R00024. No gene is listed for this step.
2. 3-Phospho-D-glycerate => 3-Phospho-D-glyceroyl phosphate. ATP + 3-Phospho-D-glycerate <=> ADP + 3-Phospho-D-glyceroyl phosphate (R01512, EC 2.7.2.3). Catalysed by phosphoglycerate kinase: JL52_12475.
3. 3-Phospho-D-glyceroyl phosphate => D-Glyceraldehyde 3-phosphate. D-Glyceraldehyde 3-phosphate + Orthophosphate + NAD+ <=> 3-Phospho-D-glyceroyl phosphate + NADH + H+ (R01061, EC 1.2.1.12). Catalysed by glyceraldehyde 3-phosphate dehydrogenase (phosphorylating): JL52_12480.
4. D-Glyceraldehyde 3-phosphate <=> Glycerone phosphate (R01015, EC 5.3.1.1). Catalysed by triosephosphate isomerase (TIM): tpiA (JL52_12470).
5. D-Glyceraldehyde 3-phosphate + Glycerone phosphate => D-Fructose 1,6-bisphosphate. D-Fructose 1,6-bisphosphate <=> Glycerone phosphate + D-Glyceraldehyde 3-phosphate (R01068, EC 4.1.2.13). Catalysed by fructose-bisphosphate aldolase, class II: JL52_01800, JL52_11175, JL52_11180.
6. D-Fructose 1,6-bisphosphate => D-Fructose 6-phosphate. D-Fructose 1,6-bisphosphate + H2O <=> D-Fructose 6-phosphate + Orthophosphate (R00762, EC 3.1.3.11). Catalysed by fructose-1,6-bisphosphatase III: JL52_04135.
7. D-Fructose 6-phosphate + D-Glyceraldehyde 3-phosphate <=> D-Erythrose 4-phosphate + D-Xylulose 5-phosphate (R01067, EC 2.2.1.1). Catalysed by transketolase: JL52_05210, JL52_05215, JL52_06635, JL52_13605.
8. D-Erythrose 4-phosphate + Glycerone phosphate => Sedoheptulose 1,7-bisphosphate. Sedoheptulose 1,7-bisphosphate <=> Glycerone phosphate + D-Erythrose 4-phosphate (R01829, EC 4.1.2.13). Catalysed by fructose-bisphosphate aldolase, class II: JL52_01800, JL52_11175, JL52_11180.
9. From the product of step 7: D-Erythrose 4-phosphate + D-Fructose 6-phosphate => Sedoheptulose 7-phosphate + D-Glyceraldehyde 3-phosphate. Sedoheptulose 7-phosphate + D-Glyceraldehyde 3-phosphate <=> D-Erythrose 4-phosphate + D-Fructose 6-phosphate (R08575, EC 2.2.1.2). Catalysed by transaldolase: JL52_14180.
10. From the product of step 8: Sedoheptulose 1,7-bisphosphate => Sedoheptulose 7-phosphate. Reaction R01845. No gene is listed for this step.
11. Sedoheptulose 7-phosphate + D-Glyceraldehyde 3-phosphate <=> D-Ribose 5-phosphate + D-Xylulose 5-phosphate (R01641, EC 2.2.1.1). Catalysed by transketolase: JL52_05210, JL52_05215, JL52_06635, JL52_13605.
12. D-Ribose 5-phosphate <=> D-Ribulose 5-phosphate (R01056, EC 5.3.1.6). Catalysed by ribose 5-phosphate isomerase A: JL52_04935; ribose 5-phosphate isomerase B: JL52_02345, JL52_03665, JL52_13615, JL52_13675.
13. From the product of step 11: D-Xylulose 5-phosphate => D-Ribulose 5-phosphate. D-Ribulose 5-phosphate <=> D-Xylulose 5-phosphate (R01529, EC 5.1.3.1). Catalysed by ribulose-phosphate 3-epimerase: JL52_02350, JL52_02380, JL52_03660, JL52_09480, JL52_13600, JL52_13610.
14. D-Ribulose 5-phosphate => D-Ribulose 1,5-bisphosphate. Reaction R01523. No gene is listed for this step.

[Further reactions]
- Pyruvate => Phosphoenolpyruvate. ATP + Pyruvate + Orthophosphate <=> AMP + Phosphoenolpyruvate + Diphosphate (R00206, EC 2.7.9.1). Catalysed by pyruvate, orthophosphate dikinase: JL52_09725.
